A KEGG organism pathway
Organism: Bacillus amyloliquefaciens IT-45 (Prokaryotes > Bacteria > Bacilli > Bacillus)
Projected from a reference pathway through KEGG orthologs, so not all of it need apply to this organism.

Genes
- KSO_006700: single-stranded-DNA-specific exonuclease [K07462; EC 3.1.-.-]
- KSO_000095: single-strand DNA-binding protein [K03111]
- KSO_002280: single-stranded DNA-binding like protein [K03111]
- recF (KSO_019390): recombination protein F [K03629]
- recO (KSO_007600): DNA repair protein RecO [K03584]
- recR (KSO_019300): recombination protein RecR [K06187]
- recA (KSO_010960): recombinase A [K03553]
- KSO_005970: DNA polymerase I [K02335; EC 2.7.7.7]
- ruvA (KSO_006635): Holliday junction DNA helicase RuvA [K03550]
- ruvB (KSO_006640): Holliday junction DNA helicase RuvB [K03551; EC 5.6.2.4]
- KSO_011505: ATP-dependent DNA helicase RecG [K03655; EC 5.6.2.4]
- KSO_006775: exodeoxyribonuclease V subunit alpha [K03581; EC 3.1.11.5]
- dnaE (KSO_005890): DNA polymerase III DnaE [K02337; EC 2.7.7.7]
- polC (KSO_011140): DNA polymerase III PolC [K03763; EC 2.7.7.7]
- KSO_019400: DNA polymerase III subunit beta [K02338; EC 2.7.7.7]
- KSO_019310: DNA polymerase III subunits gamma and tau [K02343; EC 2.7.7.7]
- holA (KSO_007455): DNA polymerase III subunit delta [K02340; EC 2.7.7.7]
- KSO_019245: DNA polymerase III subunit delta' [K02341; EC 2.7.7.7]
- KSO_011585: primosome assembly protein PriA [K04066; EC 5.6.2.4]

Name of this pathway: Homologous recombination - Bacillus amyloliquefaciens IT-45
KEGG pathway bami03440
Class: Genetic Information Processing > Replication and repair

Homologous recombination (HR) is essential for the accurate repair of DNA double-strand breaks (DSBs), potentially lethal lesions. HR takes place in the late S-G2 phase of the cell cycle and involves the generation of a single-stranded region of DNA, followed by strand invasion, formation of a Holliday junction, DNA synthesis using the intact strand as a template, branch migration and resolution. It is investigated that RecA/Rad51 family proteins play a central role. The breast cancer susceptibility protein Brca2 and the RecQ helicase BLM (Bloom syndrome mutated) are tumor suppressors that maintain genome integrity, at least in part, through HR.
